One subsystem of Path2Models BMID000000141348, a genome-scale metabolic model of Stenotrophomonas maltophilia (strain K279a): 4 reactions and 2 genes.
The model assigns no subsystems; reactions are grouped by the KEGG pathway of their KEGG reaction, so a group may be only a fragment of its pathway. Arrows are two-way because the pipeline did not curate directions.

1. protein N6-(octanoyl)lysine:sulfur sulfurtransferase, EC 2.8.1.8
   2 5'-deoxyadenosine + 2 L-methionine zwitterion + a [lipoyl-carrier protein] N6-lipoyl-L-lysine <-> 2 S-adenosyl-L-methionine + Protein N6-(octanoyl)lysine + 2 a sulfur acceptor  (intracellular)
   Genes: Smlt4046
   KEGG R07767

2. octanoyl-[acp]:protein N6-octanoyltransferase, EC 2.3.1.181
   apoprotein + octanoyl-[acyl-carrier protein] <-> Protein N6-(octanoyl)lysine + holo-[acyl-carrier protein]  (intracellular)
   Genes: Smlt4047
   KEGG R07766

3. lipoyl-[acp]:protein N6-lipoyltransferase, EC 2.3.1.181
   holo-[acyl-carrier protein] + a [lipoyl-carrier protein] N6-lipoyl-L-lysine <-> Lipoyl-[acp] + apoprotein  (intracellular)
   Genes: Smlt4047
   KEGG R07769

4. octanoyl-[acp]:sulfur sulfurtransferase, EC 2.8.1.8
   2 5'-deoxyadenosine + 2 L-methionine zwitterion + Lipoyl-[acp] <-> 2 S-adenosyl-L-methionine + 2 a sulfur acceptor + octanoyl-[acyl-carrier protein]  (intracellular)
   Genes: Smlt4046
   KEGG R07768

Subsystem: Lipoic acid metabolism